A KEGG organism pathway
Organism: Aeromonas sp. 2692-1 (Prokaryotes > Bacteria > other Gammaproteobacteria > Aeromonas) (part 1 of 8)
Projected from a reference pathway through KEGG orthologs, so not all of it need apply to this organism.

Reaction sequence 1
(1) Acetyl-[acyl-carrier protein] + Malonyl-[acyl-carrier protein] <=> Acetoacetyl-[acp]. Acetyl-[acyl-carrier protein] + Malonyl-[acyl-carrier protein] <=> Acetoacetyl-[acp] + CO2 + Acyl-carrier protein (R04355, EC 2.3.1.179, 2.3.1.41). Catalysed by 3-oxoacyl-[acyl-carrier-protein] synthase I: fabB (E5E97_14830), E5E97_22880; 3-oxoacyl-[acyl-carrier-protein] synthase II: fabF (E5E97_16375), E5E97_22865.
(2) Acetoacetyl-[acp] <=> (3R)-3-Hydroxybutanoyl-[acyl-carrier protein]. (3R)-3-Hydroxybutanoyl-[acyl-carrier protein] + NADP+ <=> Acetoacetyl-[acp] + NADPH + H+ (R04533, EC 1.1.1.100). Catalysed by 3-oxoacyl-[acyl-carrier protein] reductase: E5E97_03590, fabG (E5E97_16385), E5E97_17235, fabG (E5E97_22870).
(3) (3R)-3-Hydroxybutanoyl-[acyl-carrier protein] <=> But-2-enoyl-[acyl-carrier protein]. (3R)-3-Hydroxybutanoyl-[acyl-carrier protein] <=> But-2-enoyl-[acyl-carrier protein] + H2O (R04428, EC 4.2.1.59). Catalysed by 3-hydroxyacyl-[acyl-carrier protein] dehydratase / trans-2-decenoyl-[acyl-carrier protein] isomerase: fabA (E5E97_16060); 3-hydroxyacyl-[acyl-carrier-protein] dehydratase: fabZ (E5E97_10555).
(4) But-2-enoyl-[acyl-carrier protein] <=> Butyryl-[acp]. Butyryl-[acp] + NAD+ <=> But-2-enoyl-[acyl-carrier protein] + NADH + H+ (R04429, EC 1.3.1.9). Catalysed by enoyl-[acyl-carrier protein] reductase / trans-2-enoyl-CoA reductase (NAD+): E5E97_04075, E5E97_18465.
(5) Butyryl-[acp] + Malonyl-[acyl-carrier protein] <=> 3-Oxohexanoyl-[acp]. Butyryl-[acp] + Malonyl-[acyl-carrier protein] <=> 3-Oxohexanoyl-[acp] + CO2 + Acyl-carrier protein (R04952, EC 2.3.1.179, 2.3.1.41). Catalysed by 3-oxoacyl-[acyl-carrier-protein] synthase I: fabB, E5E97_22880; 3-oxoacyl-[acyl-carrier-protein] synthase II: fabF, E5E97_22865.
(6) 3-Oxohexanoyl-[acp] <=> (3R)-3-Hydroxyhexanoyl-[acyl-carrier protein]. (3R)-3-Hydroxyhexanoyl-[acyl-carrier protein] + NADP+ <=> 3-Oxohexanoyl-[acp] + NADPH + H+ (R04953, EC 1.1.1.100). Catalysed by 3-oxoacyl-[acyl-carrier protein] reductase: E5E97_03590, fabG, E5E97_17235.
(7) (3R)-3-Hydroxyhexanoyl-[acyl-carrier protein] <=> trans-Hex-2-enoyl-[acp]. (3R)-3-Hydroxyhexanoyl-[acyl-carrier protein] <=> trans-Hex-2-enoyl-[acp] + H2O (R04954, EC 4.2.1.59). Catalysed by 3-hydroxyacyl-[acyl-carrier protein] dehydratase / trans-2-decenoyl-[acyl-carrier protein] isomerase: fabA; 3-hydroxyacyl-[acyl-carrier-protein] dehydratase: fabZ.
(8) trans-Hex-2-enoyl-[acp] <=> Hexanoyl-[acp]. Hexanoyl-[acp] + NAD+ <=> trans-Hex-2-enoyl-[acp] + NADH + H+ (R04955, EC 1.3.1.9). Catalysed by enoyl-[acyl-carrier protein] reductase / trans-2-enoyl-CoA reductase (NAD+): E5E97_04075, E5E97_18465.
(9) Hexanoyl-[acp] + Malonyl-[acyl-carrier protein] <=> 3-Oxooctanoyl-[acp]. Hexanoyl-[acp] + Malonyl-[acyl-carrier protein] <=> 3-Oxooctanoyl-[acp] + CO2 + Acyl-carrier protein (R04957, EC 2.3.1.179, 2.3.1.41). Catalysed by 3-oxoacyl-[acyl-carrier-protein] synthase I: fabB, E5E97_22880; 3-oxoacyl-[acyl-carrier-protein] synthase II: fabF, E5E97_22865.
(10) 3-Oxooctanoyl-[acp] <=> (3R)-3-Hydroxyoctanoyl-[acyl-carrier protein]. (3R)-3-Hydroxyoctanoyl-[acyl-carrier protein] + NADP+ <=> 3-Oxooctanoyl-[acp] + NADPH + H+ (R04536, EC 1.1.1.100). Catalysed by 3-oxoacyl-[acyl-carrier protein] reductase: E5E97_03590, fabG, E5E97_17235.
(11) (3R)-3-Hydroxyoctanoyl-[acyl-carrier protein] <=> trans-Oct-2-enoyl-[acp]. (3R)-3-Hydroxyoctanoyl-[acyl-carrier protein] <=> trans-Oct-2-enoyl-[acp] + H2O (R04537, EC 4.2.1.59). Catalysed by 3-hydroxyacyl-[acyl-carrier protein] dehydratase / trans-2-decenoyl-[acyl-carrier protein] isomerase: fabA; 3-hydroxyacyl-[acyl-carrier-protein] dehydratase: fabZ.
(12) trans-Oct-2-enoyl-[acp] <=> Octanoyl-[acp]. Octanoyl-[acp] + NAD+ <=> trans-Oct-2-enoyl-[acp] + NADH + H+ (R04958, EC 1.3.1.9). Catalysed by enoyl-[acyl-carrier protein] reductase / trans-2-enoyl-CoA reductase (NAD+): E5E97_04075, E5E97_18465.
(13) Octanoyl-[acp] + Malonyl-[acyl-carrier protein] <=> 3-Oxodecanoyl-[acp]. Octanoyl-[acp] + Malonyl-[acyl-carrier protein] <=> 3-Oxodecanoyl-[acp] + CO2 + Acyl-carrier protein (R04960, EC 2.3.1.179, 2.3.1.41). Catalysed by 3-oxoacyl-[acyl-carrier-protein] synthase I: fabB, E5E97_22880; 3-oxoacyl-[acyl-carrier-protein] synthase II: fabF, E5E97_22865.
(14) 3-Oxodecanoyl-[acp] <=> (3R)-3-Hydroxydecanoyl-[acyl-carrier protein]. (3R)-3-Hydroxydecanoyl-[acyl-carrier protein] + NADP+ <=> 3-Oxodecanoyl-[acp] + NADPH (R04534, EC 1.1.1.100). Catalysed by 3-oxoacyl-[acyl-carrier protein] reductase: E5E97_03590, fabG, E5E97_17235.
(15) (3R)-3-Hydroxydecanoyl-[acyl-carrier protein] <=> trans-Dec-2-enoyl-[acp]. (3R)-3-Hydroxydecanoyl-[acyl-carrier protein] <=> trans-Dec-2-enoyl-[acp] + H2O (R04535, EC 4.2.1.59). Catalysed by 3-hydroxyacyl-[acyl-carrier protein] dehydratase / trans-2-decenoyl-[acyl-carrier protein] isomerase: fabA; 3-hydroxyacyl-[acyl-carrier-protein] dehydratase: fabZ.
(16) trans-Dec-2-enoyl-[acp] <=> Decanoyl-[acp]. Decanoyl-[acp] + NAD+ <=> trans-Dec-2-enoyl-[acp] + NADH + H+ (R04961, EC 1.3.1.9). Catalysed by enoyl-[acyl-carrier protein] reductase / trans-2-enoyl-CoA reductase (NAD+): E5E97_04075, E5E97_18465.
(17) Decanoyl-[acp] + Malonyl-[acyl-carrier protein] <=> 3-Oxododecanoyl-[acp]. Decanoyl-[acp] + Malonyl-[acyl-carrier protein] <=> 3-Oxododecanoyl-[acp] + CO2 + Acyl-carrier protein (R04963, EC 2.3.1.179, 2.3.1.41). Catalysed by 3-oxoacyl-[acyl-carrier-protein] synthase I: fabB, E5E97_22880; 3-oxoacyl-[acyl-carrier-protein] synthase II: fabF, E5E97_22865.
(18) 3-Oxododecanoyl-[acp] <=> (3R)-3-Hydroxydodecanoyl-[acyl-carrier protein]. (3R)-3-Hydroxydodecanoyl-[acyl-carrier protein] + NADP+ <=> 3-Oxododecanoyl-[acp] + NADPH + H+ (R04964, EC 1.1.1.100). Catalysed by 3-oxoacyl-[acyl-carrier protein] reductase: E5E97_03590, fabG, E5E97_17235.
(19) (3R)-3-Hydroxydodecanoyl-[acyl-carrier protein] <=> trans-Dodec-2-enoyl-[acp]. (3R)-3-Hydroxydodecanoyl-[acyl-carrier protein] <=> trans-Dodec-2-enoyl-[acp] + H2O (R04965, EC 4.2.1.59). Catalysed by 3-hydroxyacyl-[acyl-carrier protein] dehydratase / trans-2-decenoyl-[acyl-carrier protein] isomerase: fabA; 3-hydroxyacyl-[acyl-carrier-protein] dehydratase: fabZ.
(20) trans-Dodec-2-enoyl-[acp] <=> Dodecanoyl-[acyl-carrier protein]. Dodecanoyl-[acyl-carrier protein] + NAD+ <=> trans-Dodec-2-enoyl-[acp] + NADH + H+ (R04724, EC 1.3.1.9). Catalysed by enoyl-[acyl-carrier protein] reductase / trans-2-enoyl-CoA reductase (NAD+): E5E97_04075, E5E97_18465.
(21) Dodecanoyl-[acyl-carrier protein] + Malonyl-[acyl-carrier protein] <=> 3-Oxotetradecanoyl-[acp]. Dodecanoyl-[acyl-carrier protein] + Malonyl-[acyl-carrier protein] <=> 3-Oxotetradecanoyl-[acp] + CO2 + Acyl-carrier protein (R04726, EC 2.3.1.179, 2.3.1.41). Catalysed by 3-oxoacyl-[acyl-carrier-protein] synthase I: fabB, E5E97_22880; 3-oxoacyl-[acyl-carrier-protein] synthase II: fabF, E5E97_22865.
(22) 3-Oxotetradecanoyl-[acp] <=> (3R)-3-Hydroxytetradecanoyl-[acyl-carrier protein]. (3R)-3-Hydroxytetradecanoyl-[acyl-carrier protein] + NADP+ <=> 3-Oxotetradecanoyl-[acp] + NADPH + H+ (R04566, EC 1.1.1.100). Catalysed by 3-oxoacyl-[acyl-carrier protein] reductase: E5E97_03590, fabG, E5E97_17235.
(23) (3R)-3-Hydroxytetradecanoyl-[acyl-carrier protein] <=> trans-Tetradec-2-enoyl-[acp]. (3R)-3-Hydroxytetradecanoyl-[acyl-carrier protein] <=> trans-Tetradec-2-enoyl-[acp] + H2O (R04568, EC 4.2.1.59). Catalysed by 3-hydroxyacyl-[acyl-carrier protein] dehydratase / trans-2-decenoyl-[acyl-carrier protein] isomerase: fabA; 3-hydroxyacyl-[acyl-carrier-protein] dehydratase: fabZ.
(24) trans-Tetradec-2-enoyl-[acp] <=> Tetradecanoyl-[acp]. Tetradecanoyl-[acp] + NAD+ <=> trans-Tetradec-2-enoyl-[acp] + NADH + H+ (R04966, EC 1.3.1.9). Catalysed by enoyl-[acyl-carrier protein] reductase / trans-2-enoyl-CoA reductase (NAD+): E5E97_04075, E5E97_18465.
(25) Tetradecanoyl-[acp] + Malonyl-[acyl-carrier protein] <=> 3-Oxohexadecanoyl-[acp]. Tetradecanoyl-[acp] + Malonyl-[acyl-carrier protein] <=> 3-Oxohexadecanoyl-[acp] + CO2 + Acyl-carrier protein (R04968, EC 2.3.1.179, 2.3.1.41). Catalysed by 3-oxoacyl-[acyl-carrier-protein] synthase I: fabB, E5E97_22880; 3-oxoacyl-[acyl-carrier-protein] synthase II: fabF, E5E97_22865.
(26) 3-Oxohexadecanoyl-[acp] <=> (3R)-3-Hydroxypalmitoyl-[acyl-carrier protein]. (3R)-3-Hydroxypalmitoyl-[acyl-carrier protein] + NADP+ <=> 3-Oxohexadecanoyl-[acp] + NADPH + H+ (R04543, EC 1.1.1.100). Catalysed by 3-oxoacyl-[acyl-carrier protein] reductase: E5E97_03590, fabG, E5E97_17235.
(27) (3R)-3-Hydroxypalmitoyl-[acyl-carrier protein] <=> trans-Hexadec-2-enoyl-[acp]. (3R)-3-Hydroxypalmitoyl-[acyl-carrier protein] <=> trans-Hexadec-2-enoyl-[acp] + H2O (R04544, EC 4.2.1.59). Catalysed by 3-hydroxyacyl-[acyl-carrier protein] dehydratase / trans-2-decenoyl-[acyl-carrier protein] isomerase: fabA; 3-hydroxyacyl-[acyl-carrier-protein] dehydratase: fabZ.
(28) trans-Hexadec-2-enoyl-[acp] <=> Hexadecanoyl-[acp]. Hexadecanoyl-[acp] + NAD+ <=> trans-Hexadec-2-enoyl-[acp] + NADH + H+ (R04969, EC 1.3.1.9). Catalysed by enoyl-[acyl-carrier protein] reductase / trans-2-enoyl-CoA reductase (NAD+): E5E97_04075, E5E97_18465.

Reaction sequence 2 (genes listed for only part of it)
(1) Palmitoyl-CoA <=> trans-Hexadec-2-enoyl-CoA. Palmitoyl-CoA + FAD <=> trans-Hexadec-2-enoyl-CoA + FADH2 (R01279, EC 1.3.99.-). Catalysed by acyl-CoA dehydrogenase: E5E97_11385, E5E97_12960.
(2) trans-Hexadec-2-enoyl-CoA <=> (S)-3-Hydroxyhexadecanoyl-CoA. (S)-3-Hydroxyhexadecanoyl-CoA <=> trans-Hexadec-2-enoyl-CoA + H2O (R04738, EC 4.2.1.17). Catalysed by 3-hydroxyacyl-CoA dehydrogenase / enoyl-CoA hydratase / 3-hydroxybutyryl-CoA epimerase: fadJ (E5E97_16875); 3-hydroxyacyl-CoA dehydrogenase / enoyl-CoA hydratase / 3-hydroxybutyryl-CoA epimerase / enoyl-CoA isomerase: fadB (E5E97_04885).
(3) (S)-3-Hydroxyhexadecanoyl-CoA <=> 3-Oxopalmitoyl-CoA. (S)-3-Hydroxyhexadecanoyl-CoA + NAD+ <=> 3-Oxopalmitoyl-CoA + NADH + H+ (R04737, EC 1.1.1.35). Catalysed by 3-hydroxyacyl-CoA dehydrogenase / enoyl-CoA hydratase / 3-hydroxybutyryl-CoA epimerase: fadJ; 3-hydroxyacyl-CoA dehydrogenase / enoyl-CoA hydratase / 3-hydroxybutyryl-CoA epimerase / enoyl-CoA isomerase: fadB.
(4) 3-Oxopalmitoyl-CoA <=> Tetradecanoyl-CoA + Acetyl-CoA. Tetradecanoyl-CoA + Acetyl-CoA <=> CoA + 3-Oxopalmitoyl-CoA (R03991, EC 2.3.1.16). Catalysed by acetyl-CoA acyltransferase: fadA (E5E97_04880), fadI (E5E97_16880).
(5) Tetradecanoyl-CoA <=> trans-Tetradec-2-enoyl-CoA. Tetradecanoyl-CoA + FAD <=> trans-Tetradec-2-enoyl-CoA + FADH2 (R03990, EC 1.3.99.-). Catalysed by acyl-CoA dehydrogenase: E5E97_11385, E5E97_12960.
(6) trans-Tetradec-2-enoyl-CoA <=> (S)-3-Hydroxytetradecanoyl-CoA. (S)-3-Hydroxytetradecanoyl-CoA <=> trans-Tetradec-2-enoyl-CoA + H2O (R04740, EC 4.2.1.17). Catalysed by 3-hydroxyacyl-CoA dehydrogenase / enoyl-CoA hydratase / 3-hydroxybutyryl-CoA epimerase: fadJ; 3-hydroxyacyl-CoA dehydrogenase / enoyl-CoA hydratase / 3-hydroxybutyryl-CoA epimerase / enoyl-CoA isomerase: fadB.
(7) (S)-3-Hydroxytetradecanoyl-CoA <=> 3-Oxotetradecanoyl-CoA. (S)-3-Hydroxytetradecanoyl-CoA + NAD+ <=> 3-Oxotetradecanoyl-CoA + NADH (R04739, EC 1.1.1.35). Catalysed by 3-hydroxyacyl-CoA dehydrogenase / enoyl-CoA hydratase / 3-hydroxybutyryl-CoA epimerase: fadJ; 3-hydroxyacyl-CoA dehydrogenase / enoyl-CoA hydratase / 3-hydroxybutyryl-CoA epimerase / enoyl-CoA isomerase: fadB.
(8) 3-Oxotetradecanoyl-CoA <=> Lauroyl-CoA + Acetyl-CoA. Lauroyl-CoA + Acetyl-CoA <=> CoA + 3-Oxotetradecanoyl-CoA (R03858, EC 2.3.1.16). Catalysed by acetyl-CoA acyltransferase: fadA, fadI.
(9) Lauroyl-CoA <=> 2-trans-Dodecenoyl-CoA. Lauroyl-CoA + FAD <=> 2-trans-Dodecenoyl-CoA + FADH2 (R03857, EC 1.3.99.-). Catalysed by acyl-CoA dehydrogenase: E5E97_11385, E5E97_12960.
(10) 2-trans-Dodecenoyl-CoA <=> (S)-3-Hydroxydodecanoyl-CoA. (S)-3-Hydroxydodecanoyl-CoA <=> 2-trans-Dodecenoyl-CoA + H2O (R04170, EC 4.2.1.17). Catalysed by 3-hydroxyacyl-CoA dehydrogenase / enoyl-CoA hydratase / 3-hydroxybutyryl-CoA epimerase: fadJ; 3-hydroxyacyl-CoA dehydrogenase / enoyl-CoA hydratase / 3-hydroxybutyryl-CoA epimerase / enoyl-CoA isomerase: fadB.
(11) (S)-3-Hydroxydodecanoyl-CoA <=> 3-Oxododecanoyl-CoA. (S)-3-Hydroxydodecanoyl-CoA + NAD+ <=> 3-Oxododecanoyl-CoA + NADH + H+ (R04741, EC 1.1.1.35). Catalysed by 3-hydroxyacyl-CoA dehydrogenase / enoyl-CoA hydratase / 3-hydroxybutyryl-CoA epimerase: fadJ; 3-hydroxyacyl-CoA dehydrogenase / enoyl-CoA hydratase / 3-hydroxybutyryl-CoA epimerase / enoyl-CoA isomerase: fadB.
(12) 3-Oxododecanoyl-CoA <=> Decanoyl-CoA + Acetyl-CoA. Decanoyl-CoA + Acetyl-CoA <=> CoA + 3-Oxododecanoyl-CoA (R04742, EC 2.3.1.16). Catalysed by acetyl-CoA acyltransferase: fadA, fadI.
(13) Decanoyl-CoA <=> trans-Dec-2-enoyl-CoA. Decanoyl-CoA + FAD <=> trans-Dec-2-enoyl-CoA + FADH2 (R04754, EC 1.3.99.-). Catalysed by acyl-CoA dehydrogenase: E5E97_11385, E5E97_12960.
(14) trans-Dec-2-enoyl-CoA <=> (S)-Hydroxydecanoyl-CoA. (S)-Hydroxydecanoyl-CoA <=> trans-Dec-2-enoyl-CoA + H2O (R04744, EC 4.2.1.17). Catalysed by 3-hydroxyacyl-CoA dehydrogenase / enoyl-CoA hydratase / 3-hydroxybutyryl-CoA epimerase: fadJ; 3-hydroxyacyl-CoA dehydrogenase / enoyl-CoA hydratase / 3-hydroxybutyryl-CoA epimerase / enoyl-CoA isomerase: fadB.
(15) (S)-Hydroxydecanoyl-CoA <=> 3-Oxodecanoyl-CoA. Reaction R04743. No gene is listed for this step.
(16) 3-Oxodecanoyl-CoA <=> Octanoyl-CoA + Acetyl-CoA. Octanoyl-CoA + Acetyl-CoA <=> CoA + 3-Oxodecanoyl-CoA (R03778, EC 2.3.1.16). Catalysed by acetyl-CoA acyltransferase: fadA, fadI.
(17) Octanoyl-CoA <=> trans-Oct-2-enoyl-CoA. Octanoyl-CoA + FAD <=> trans-Oct-2-enoyl-CoA + FADH2 (R03777, EC 1.3.99.-). Catalysed by acyl-CoA dehydrogenase: E5E97_11385, E5E97_12960.
(18) trans-Oct-2-enoyl-CoA <=> (S)-3-Hydroxyoctanoyl-CoA. (S)-3-Hydroxyoctanoyl-CoA <=> trans-Oct-2-enoyl-CoA + H2O (R04746, EC 4.2.1.17). Catalysed by 3-hydroxyacyl-CoA dehydrogenase / enoyl-CoA hydratase / 3-hydroxybutyryl-CoA epimerase: fadJ; 3-hydroxyacyl-CoA dehydrogenase / enoyl-CoA hydratase / 3-hydroxybutyryl-CoA epimerase / enoyl-CoA isomerase: fadB.
(19) (S)-3-Hydroxyoctanoyl-CoA <=> 3-Oxooctanoyl-CoA. (S)-3-Hydroxyoctanoyl-CoA + NAD+ <=> 3-Oxooctanoyl-CoA + NADH + H+ (R04745, EC 1.1.1.35). Catalysed by 3-hydroxyacyl-CoA dehydrogenase / enoyl-CoA hydratase / 3-hydroxybutyryl-CoA epimerase: fadJ; 3-hydroxyacyl-CoA dehydrogenase / enoyl-CoA hydratase / 3-hydroxybutyryl-CoA epimerase / enoyl-CoA isomerase: fadB.
(20) 3-Oxooctanoyl-CoA <=> Hexanoyl-CoA + Acetyl-CoA. Hexanoyl-CoA + Acetyl-CoA <=> CoA + 3-Oxooctanoyl-CoA (R04747, EC 2.3.1.16). Catalysed by acetyl-CoA acyltransferase: fadA, fadI.
(21) Hexanoyl-CoA <=> trans-Hex-2-enoyl-CoA. Hexanoyl-CoA + FAD <=> trans-Hex-2-enoyl-CoA + FADH2 (R04751, EC 1.3.99.-). Catalysed by acyl-CoA dehydrogenase: E5E97_11385, E5E97_12960.
(22) trans-Hex-2-enoyl-CoA <=> (S)-Hydroxyhexanoyl-CoA. (S)-Hydroxyhexanoyl-CoA <=> trans-Hex-2-enoyl-CoA + H2O (R04749, EC 4.2.1.17). Catalysed by 3-hydroxyacyl-CoA dehydrogenase / enoyl-CoA hydratase / 3-hydroxybutyryl-CoA epimerase: fadJ; 3-hydroxyacyl-CoA dehydrogenase / enoyl-CoA hydratase / 3-hydroxybutyryl-CoA epimerase / enoyl-CoA isomerase: fadB.
(23) (S)-Hydroxyhexanoyl-CoA <=> 3-Oxohexanoyl-CoA. (S)-Hydroxyhexanoyl-CoA + NAD+ <=> 3-Oxohexanoyl-CoA + NADH + H+ (R04748, EC 1.1.1.35). Catalysed by 3-hydroxyacyl-CoA dehydrogenase / enoyl-CoA hydratase / 3-hydroxybutyryl-CoA epimerase: fadJ; 3-hydroxyacyl-CoA dehydrogenase / enoyl-CoA hydratase / 3-hydroxybutyryl-CoA epimerase / enoyl-CoA isomerase: fadB.
(24) 3-Oxohexanoyl-CoA <=> Butanoyl-CoA + Acetyl-CoA. Acetyl-CoA + Butanoyl-CoA <=> CoA + 3-Oxohexanoyl-CoA (R01177, EC 2.3.1.16, 2.3.1.9). Catalysed by acetyl-CoA C-acetyltransferase: E5E97_16940; acetyl-CoA acyltransferase: fadA, fadI.
(25) Butanoyl-CoA <=> Crotonoyl-CoA. Butanoyl-CoA + FAD <=> FADH2 + Crotonoyl-CoA (R01175, EC 1.3.99.-). Catalysed by acyl-CoA dehydrogenase: E5E97_11385, E5E97_12960.
(26) Crotonoyl-CoA <=> (S)-3-Hydroxybutanoyl-CoA. (S)-3-Hydroxybutanoyl-CoA <=> Crotonoyl-CoA + H2O (R03026, EC 4.2.1.17). Catalysed by 3-hydroxyacyl-CoA dehydrogenase / enoyl-CoA hydratase / 3-hydroxybutyryl-CoA epimerase: fadJ; 3-hydroxyacyl-CoA dehydrogenase / enoyl-CoA hydratase / 3-hydroxybutyryl-CoA epimerase / enoyl-CoA isomerase: fadB.
(27) (S)-3-Hydroxybutanoyl-CoA <=> Acetoacetyl-CoA. (S)-3-Hydroxybutanoyl-CoA + NAD+ <=> Acetoacetyl-CoA + NADH + H+ (R01975, EC 1.1.1.35). Catalysed by 3-hydroxyacyl-CoA dehydrogenase / enoyl-CoA hydratase / 3-hydroxybutyryl-CoA epimerase: fadJ; 3-hydroxyacyl-CoA dehydrogenase / enoyl-CoA hydratase / 3-hydroxybutyryl-CoA epimerase / enoyl-CoA isomerase: fadB.
(28) Acetoacetyl-CoA <=> Acetyl-CoA. 2 Acetyl-CoA <=> CoA + Acetoacetyl-CoA (R00238, EC 2.3.1.16, 2.3.1.9). Catalysed by acetyl-CoA C-acetyltransferase: E5E97_16940; acetyl-CoA acyltransferase: fadA, fadI.

Reaction sequence 3 (genes listed for only part of it)
(1) GTP <=> Formamidopyrimidine nucleoside triphosphate. GTP + H2O <=> Formamidopyrimidine nucleoside triphosphate (R00428, EC 3.5.4.16). Catalysed by GTP cyclohydrolase IA: folE (E5E97_13100).
(2) Formamidopyrimidine nucleoside triphosphate <=> 2,5-Diaminopyrimidine nucleoside triphosphate. Formamidopyrimidine nucleoside triphosphate + H2O <=> 2,5-Diaminopyrimidine nucleoside triphosphate + Formate (R05046, EC 3.5.4.16). Catalysed by GTP cyclohydrolase IA: folE.
(3) 2,5-Diaminopyrimidine nucleoside triphosphate <=> 2,5-Diamino-6-(5'-triphosphoryl-3',4'-trihydroxy-2'-oxopentyl)-amino-4-oxopyrimidine (R05048, EC 3.5.4.16). Catalysed by GTP cyclohydrolase IA: folE.
(4) 2,5-Diamino-6-(5'-triphosphoryl-3',4'-trihydroxy-2'-oxopentyl)-amino-4-oxopyrimidine <=> 7,8-Dihydroneopterin 3'-triphosphate. 7,8-Dihydroneopterin 3'-triphosphate + H2O <=> 2,5-Diamino-6-(5'-triphosphoryl-3',4'-trihydroxy-2'-oxopentyl)-amino-4-oxopyrimidine (R04639, EC 3.5.4.16). Catalysed by GTP cyclohydrolase IA: folE.
(5) 7,8-Dihydroneopterin 3'-triphosphate <=> Dihydroneopterin phosphate. 7,8-Dihydroneopterin 3'-triphosphate + H2O <=> Dihydroneopterin phosphate + Diphosphate (R04638, EC 3.6.1.67). Catalysed by dihydroneopterin triphosphate diphosphatase: E5E97_15070.
(6) Dihydroneopterin phosphate <=> 7,8-Dihydroneopterin. Reaction R04621. No gene is listed for this step.
Alternative to steps 5-6: 7,8-Dihydroneopterin 3'-triphosphate <=> 7,8-Dihydroneopterin. 7,8-Dihydroneopterin 3'-triphosphate + 3 H2O <=> 7,8-Dihydroneopterin + 3 Orthophosphate (R04620, EC 3.1.3.1). Catalysed by alkaline phosphatase: E5E97_19320, E5E97_19325.
(7) 7,8-Dihydroneopterin <=> 6-(Hydroxymethyl)-7,8-dihydropterin. 7,8-Dihydroneopterin <=> Glycolaldehyde + 6-(Hydroxymethyl)-7,8-dihydropterin (R03504, EC 4.1.2.25). Catalysed by 7,8-dihydroneopterin aldolase/epimerase/oxygenase: folB (E5E97_01975).
(8) 6-(Hydroxymethyl)-7,8-dihydropterin <=> 6-Hydroxymethyl-7,8-dihydropterin diphosphate. ATP + 6-(Hydroxymethyl)-7,8-dihydropterin <=> AMP + 6-Hydroxymethyl-7,8-dihydropterin diphosphate (R03503, EC 2.7.6.3). Catalysed by 2-amino-4-hydroxy-6-hydroxymethyldihydropteridine diphosphokinase: folK (E5E97_00100), folK (E5E97_01980), E5E97_03070.
(9) From the product of step 7: 6-(Hydroxymethyl)-7,8-dihydropterin <=> Dihydropteroate. 6-(Hydroxymethyl)-7,8-dihydropterin + 4-Aminobenzoate <=> Dihydropteroate + H2O (R03066, EC 2.5.1.15). Catalysed by dihydropteroate synthase: folP (E5E97_22500).
(10) From the product of step 8: 6-Hydroxymethyl-7,8-dihydropterin diphosphate <=> Dihydropteroate. 6-Hydroxymethyl-7,8-dihydropterin diphosphate + 4-Aminobenzoate <=> Diphosphate + Dihydropteroate (R03067, EC 2.5.1.15). Catalysed by dihydropteroate synthase: folP.
(11) Dihydropteroate <=> Dihydrofolate. ATP + Dihydropteroate + L-Glutamate <=> ADP + Orthophosphate + Dihydrofolate (R02237, EC 6.3.2.12, 6.3.2.17). Catalysed by dihydrofolate synthase / folylpolyglutamate synthase: folC (E5E97_18710).
(12) Dihydrofolate <=> Tetrahydrofolate. Tetrahydrofolate + NAD+ <=> Dihydrofolate + NADH + H+ (R00936, EC 1.5.1.3). Catalysed by dihydrofolate reductase: folA (E5E97_22835); dihydromonapterin reductase / dihydrofolate reductase: E5E97_03075. Alternatively: Tetrahydrofolate + NADP+ <=> Dihydrofolate + NADPH + H+ (R00939, EC 1.5.1.3). Catalysed by dihydrofolate reductase: folA; dihydromonapterin reductase / dihydrofolate reductase: E5E97_03075.

Reaction sequence 4
(1) Acetyl-CoA + Oxaloacetate <=> Citrate. Citrate + CoA <=> Acetyl-CoA + H2O + Oxaloacetate (R00351, EC 2.3.3.1, 2.3.3.5). Catalysed by citrate synthase: E5E97_14845; 2-methylcitrate synthase: prpC (E5E97_16310).
(2) Citrate <=> Isocitrate. Citrate <=> cis-Aconitate + H2O (R01325, EC 4.2.1.3). Catalysed by aconitate hydratase 2 / 2-methylisocitrate dehydratase: acnB (E5E97_02020). Then: Isocitrate <=> cis-Aconitate + H2O (R01900, EC 4.2.1.3). Catalysed by aconitate hydratase 2 / 2-methylisocitrate dehydratase: acnB. Alternatively: Citrate <=> Isocitrate (R01324, EC 4.2.1.3). Catalysed by aconitate hydratase 2 / 2-methylisocitrate dehydratase: acnB.
(3) Isocitrate <=> 2-Oxoglutarate. Isocitrate + NADP+ <=> Oxalosuccinate + NADPH + H+ (R01899, EC 1.1.1.42). Catalysed by isocitrate dehydrogenase: E5E97_12125. Then: Oxalosuccinate <=> 2-Oxoglutarate + CO2 (R00268, EC 1.1.1.42). Catalysed by isocitrate dehydrogenase: E5E97_12125. Alternatively: Isocitrate + NADP+ <=> 2-Oxoglutarate + CO2 + NADPH + H+ (R00267, EC 1.1.1.42). Catalysed by isocitrate dehydrogenase: E5E97_12125. Alternatively: Isocitrate + NAD+ <=> 2-Oxoglutarate + CO2 + NADH + H+ (R00709, EC 1.1.1.41). Catalysed by isocitrate dehydrogenase (NAD+): E5E97_10390.
(4) 2-Oxoglutarate + Enzyme N6-(lipoyl)lysine => [Dihydrolipoyllysine-residue succinyltransferase] S-succinyldihydrolipoyllysine. 2-Oxoglutarate + Thiamin diphosphate <=> 3-Carboxy-1-hydroxypropyl-ThPP + CO2 (R00621, EC 1.2.4.2). Catalysed by 2-oxoglutarate dehydrogenase E1 component: sucA (E5E97_14870). Then: 3-Carboxy-1-hydroxypropyl-ThPP + Enzyme N6-(lipoyl)lysine <=> [Dihydrolipoyllysine-residue succinyltransferase] S-succinyldihydrolipoyllysine + Thiamin diphosphate (R03316, EC 1.2.4.2). Catalysed by 2-oxoglutarate dehydrogenase E1 component: sucA. Alternatively: 2-Oxoglutarate + Enzyme N6-(lipoyl)lysine <=> [Dihydrolipoyllysine-residue succinyltransferase] S-succinyldihydrolipoyllysine + CO2 (R01700, EC 1.2.4.2). Catalysed by 2-oxoglutarate dehydrogenase E1 component: sucA.
(5) [Dihydrolipoyllysine-residue succinyltransferase] S-succinyldihydrolipoyllysine => Succinyl-CoA + Enzyme N6-(dihydrolipoyl)lysine. Succinyl-CoA + Enzyme N6-(dihydrolipoyl)lysine <=> CoA + [Dihydrolipoyllysine-residue succinyltransferase] S-succinyldihydrolipoyllysine (R02570, EC 2.3.1.61). Catalysed by 2-oxoglutarate dehydrogenase E2 component (dihydrolipoamide succinyltransferase): odhB (E5E97_14875).
(6) Enzyme N6-(dihydrolipoyl)lysine <=> Enzyme N6-(lipoyl)lysine. Enzyme N6-(dihydrolipoyl)lysine + NAD+ <=> Enzyme N6-(lipoyl)lysine + NADH + H+ (R07618, EC 1.8.1.4). Catalysed by dihydrolipoyl dehydrogenase: lpdA (E5E97_02045).
(7) Succinyl-CoA <=> Succinate. ATP + Succinate + CoA <=> ADP + Orthophosphate + Succinyl-CoA (R00405, EC 6.2.1.5). Catalysed by succinyl-CoA synthetase alpha subunit: sucD (E5E97_14885); succinyl-CoA synthetase beta subunit: sucC (E5E97_14880).
(8) Succinate <=> Fumarate. Quinone + Succinate <=> Hydroquinone + Fumarate (R02164, EC 1.3.5.1). Catalysed by succinate dehydrogenase flavoprotein subunit: sdhA (E5E97_14860); succinate dehydrogenase iron-sulfur subunit: E5E97_14865; succinate dehydrogenase cytochrome b subunit: sdhC (E5E97_14850); succinate dehydrogenase membrane anchor subunit: sdhD (E5E97_14855); succinate dehydrogenase flavoprotein subunit: frdA (E5E97_21985); succinate dehydrogenase iron-sulfur subunit: E5E97_21990; succinate dehydrogenase subunit C: E5E97_21995; succinate dehydrogenase subunit D: frdD (E5E97_22000).
(9) Fumarate <=> (S)-Malate. (S)-Malate <=> Fumarate + H2O (R01082, EC 4.2.1.2). Catalysed by fumarate hydratase, class I: E5E97_15265; fumarate hydratase, class II: fumC (E5E97_22415).
(10) (S)-Malate <=> Oxaloacetate. (S)-Malate + NAD+ <=> Oxaloacetate + NADH + H+ (R00342, EC 1.1.1.37). Catalysed by malate dehydrogenase: mdh (E5E97_07585).

Reaction sequence 5
(1) 5-Phospho-alpha-D-ribose 1-diphosphate + L-Glutamine <=> 5-Phosphoribosylamine. 5-Phosphoribosylamine + Diphosphate + L-Glutamate <=> L-Glutamine + 5-Phospho-alpha-D-ribose 1-diphosphate + H2O (R01072, EC 2.4.2.14). Catalysed by amidophosphoribosyltransferase: purF (E5E97_14585).
(2) 5-Phosphoribosylamine <=> 5'-Phosphoribosylglycinamide. ATP + 5-Phosphoribosylamine + Glycine <=> ADP + Orthophosphate + 5'-Phosphoribosylglycinamide (R04144, EC 6.3.4.13). Catalysed by phosphoribosylamine---glycine ligase: purD (E5E97_08770).
(3) 5'-Phosphoribosylglycinamide <=> 5'-Phosphoribosyl-N-formylglycinamide. 10-Formyltetrahydrofolate + 5'-Phosphoribosylglycinamide <=> Tetrahydrofolate + 5'-Phosphoribosyl-N-formylglycinamide (R04325, EC 2.1.2.2). Catalysed by phosphoribosylglycinamide formyltransferase 1: purN (E5E97_19480). Alternatively: Formate + ATP + 5'-Phosphoribosylglycinamide <=> ADP + Orthophosphate + 5'-Phosphoribosyl-N-formylglycinamide (R06974, EC 6.3.1.21). Catalysed by phosphoribosylglycinamide formyltransferase 2: purT (E5E97_17055).
(4) 5'-Phosphoribosyl-N-formylglycinamide <=> 2-(Formamido)-N1-(5'-phosphoribosyl)acetamidine. ATP + 5'-Phosphoribosyl-N-formylglycinamide + L-Glutamine + H2O <=> ADP + Orthophosphate + 2-(Formamido)-N1-(5'-phosphoribosyl)acetamidine + L-Glutamate (R04463, EC 6.3.5.3). Catalysed by phosphoribosylformylglycinamidine synthase: purL (E5E97_14055).
(5) 2-(Formamido)-N1-(5'-phosphoribosyl)acetamidine <=> Aminoimidazole ribotide. ATP + 2-(Formamido)-N1-(5'-phosphoribosyl)acetamidine <=> ADP + Orthophosphate + Aminoimidazole ribotide (R04208, EC 6.3.3.1). Catalysed by phosphoribosylformylglycinamidine cyclo-ligase: purM (E5E97_19475).
(6) Aminoimidazole ribotide <=> 5-Carboxyamino-1-(5-phospho-D-ribosyl)imidazole. ATP + Aminoimidazole ribotide + HCO3- <=> ADP + Orthophosphate + 5-Carboxyamino-1-(5-phospho-D-ribosyl)imidazole (R07404, EC 6.3.4.18). Catalysed by 5-(carboxyamino)imidazole ribonucleotide synthase: E5E97_03990.
(7) 5-Carboxyamino-1-(5-phospho-D-ribosyl)imidazole <=> 1-(5-Phospho-D-ribosyl)-5-amino-4-imidazolecarboxylate (R07405, EC 5.4.99.18). Catalysed by 5-(carboxyamino)imidazole ribonucleotide mutase: purE (E5E97_03985), purE (E5E97_05530).
(8) 1-(5-Phospho-D-ribosyl)-5-amino-4-imidazolecarboxylate <=> 1-(5'-Phosphoribosyl)-5-amino-4-(N-succinocarboxamide)-imidazole. ATP + 1-(5-Phospho-D-ribosyl)-5-amino-4-imidazolecarboxylate + L-Aspartate <=> ADP + Orthophosphate + 1-(5'-Phosphoribosyl)-5-amino-4-(N-succinocarboxamide)-imidazole (R04591, EC 6.3.2.6). Catalysed by phosphoribosylaminoimidazole-succinocarboxamide synthase: E5E97_09060.
(9) 1-(5'-Phosphoribosyl)-5-amino-4-(N-succinocarboxamide)-imidazole <=> 1-(5'-Phosphoribosyl)-5-amino-4-imidazolecarboxamide. 1-(5'-Phosphoribosyl)-5-amino-4-(N-succinocarboxamide)-imidazole <=> Fumarate + 1-(5'-Phosphoribosyl)-5-amino-4-imidazolecarboxamide (R04559, EC 4.3.2.2). Catalysed by adenylosuccinate lyase: purB (E5E97_12005).
(10) 1-(5'-Phosphoribosyl)-5-amino-4-imidazolecarboxamide <=> 1-(5'-Phosphoribosyl)-5-formamido-4-imidazolecarboxamide. 10-Formyltetrahydrofolate + 1-(5'-Phosphoribosyl)-5-amino-4-imidazolecarboxamide <=> Tetrahydrofolate + 1-(5'-Phosphoribosyl)-5-formamido-4-imidazolecarboxamide (R04560, EC 2.1.2.3). Catalysed by phosphoribosylaminoimidazolecarboxamide formyltransferase / IMP cyclohydrolase: purH (E5E97_08775).
(11) 1-(5'-Phosphoribosyl)-5-formamido-4-imidazolecarboxamide <=> IMP. IMP + H2O <=> 1-(5'-Phosphoribosyl)-5-formamido-4-imidazolecarboxamide (R01127, EC 3.5.4.10). Catalysed by phosphoribosylaminoimidazolecarboxamide formyltransferase / IMP cyclohydrolase: purH.

Reaction sequence 6
(1) Pyruvate <=> (S)-2-Acetolactate. (S)-2-Acetolactate + CO2 <=> 2 Pyruvate (R00226, EC 2.2.1.6). Catalysed by acetolactate synthase I/II/III large subunit: E5E97_03740, E5E97_09010, alsS (E5E97_10255); acetolactate synthase I/III small subunit: ilvN (E5E97_09015); acetolactate synthase II small subunit: ilvM (E5E97_03735).
(2) (S)-2-Acetolactate <=> 3-Hydroxy-3-methyl-2-oxobutanoic acid (R05071, EC 1.1.1.86). Catalysed by ketol-acid reductoisomerase: ilvC (E5E97_04955).
(3) 3-Hydroxy-3-methyl-2-oxobutanoic acid => (R)-2,3-Dihydroxy-3-methylbutanoate. (R)-2,3-Dihydroxy-3-methylbutanoate + NADP+ <=> 3-Hydroxy-3-methyl-2-oxobutanoic acid + NADPH + H+ (R04440, EC 1.1.1.86). Catalysed by ketol-acid reductoisomerase: ilvC.
Alternative to steps 2-3: (S)-2-Acetolactate => (R)-2,3-Dihydroxy-3-methylbutanoate. (R)-2,3-Dihydroxy-3-methylbutanoate + NADP+ <=> (S)-2-Acetolactate + NADPH + H+ (R04439, EC 1.1.1.86). Catalysed by ketol-acid reductoisomerase: ilvC.
(4) (R)-2,3-Dihydroxy-3-methylbutanoate <=> 3-Methyl-2-oxobutanoic acid. (R)-2,3-Dihydroxy-3-methylbutanoate <=> 3-Methyl-2-oxobutanoic acid + H2O (R04441, EC 4.2.1.9). Catalysed by dihydroxy-acid dehydratase: ilvD (E5E97_03725).
(5) 3-Methyl-2-oxobutanoic acid <=> L-Valine. L-Valine + 2-Oxoglutarate <=> 3-Methyl-2-oxobutanoic acid + L-Glutamate (R01214, EC 2.6.1.42). Catalysed by branched-chain amino acid aminotransferase: E5E97_03730.
(6) New starting compound: 2-Oxobutanoate <=> (S)-2-Aceto-2-hydroxybutanoate. Pyruvate + 2-Oxobutanoate <=> (S)-2-Aceto-2-hydroxybutanoate + CO2 (R08648, EC 2.2.1.6). Catalysed by acetolactate synthase I/II/III large subunit: E5E97_03740, E5E97_09010, alsS; acetolactate synthase I/III small subunit: ilvN; acetolactate synthase II small subunit: ilvM.
(7) (S)-2-Aceto-2-hydroxybutanoate <=> (R)-3-Hydroxy-3-methyl-2-oxopentanoate (R05069, EC 1.1.1.86). Catalysed by ketol-acid reductoisomerase: ilvC.
(8) (R)-3-Hydroxy-3-methyl-2-oxopentanoate => (R)-2,3-Dihydroxy-3-methylpentanoate. (R)-2,3-Dihydroxy-3-methylpentanoate + NADP+ <=> (R)-3-Hydroxy-3-methyl-2-oxopentanoate + NADPH + H+ (R05068, EC 1.1.1.86). Catalysed by ketol-acid reductoisomerase: ilvC.
(9) (R)-2,3-Dihydroxy-3-methylpentanoate <=> (S)-3-Methyl-2-oxopentanoic acid. (R)-2,3-Dihydroxy-3-methylpentanoate <=> (S)-3-Methyl-2-oxopentanoic acid + H2O (R05070, EC 4.2.1.9). Catalysed by dihydroxy-acid dehydratase: ilvD.
(10) (S)-3-Methyl-2-oxopentanoic acid <=> L-Isoleucine. L-Isoleucine + 2-Oxoglutarate <=> (S)-3-Methyl-2-oxopentanoic acid + L-Glutamate (R02199, EC 2.6.1.42). Catalysed by branched-chain amino acid aminotransferase: E5E97_03730.

Reaction sequence 7
(1) alpha-D-Glucose <=> alpha-D-Glucose 6-phosphate. ATP + alpha-D-Glucose <=> ADP + alpha-D-Glucose 6-phosphate (R01786, EC 2.7.1.2). Catalysed by glucokinase: E5E97_11410. Alternatively: Polyphosphate + alpha-D-Glucose <=> Polyphosphate + alpha-D-Glucose 6-phosphate (R02189, EC 2.7.1.63). Catalysed by polyphosphate glucokinase: E5E97_09155.
(2) alpha-D-Glucose 6-phosphate <=> D-Fructose 6-phosphate (R13199, EC 5.3.1.9). Catalysed by glucose-6-phosphate isomerase: E5E97_04960; glucose-6-phosphate isomerase, archaeal: E5E97_15730.
(3) D-Fructose 6-phosphate <=> D-Fructose 1,6-bisphosphate. ATP + D-Fructose 6-phosphate <=> ADP + D-Fructose 1,6-bisphosphate (R00756, EC 2.7.1.11). Catalysed by 6-phosphofructokinase 1: pfkA (E5E97_15530).
(4) D-Fructose 1,6-bisphosphate <=> Glycerone phosphate + D-Glyceraldehyde 3-phosphate (R01068, EC 4.1.2.13). Catalysed by fructose-bisphosphate aldolase, class II: fbaA (E5E97_08480).
(5) Glycerone phosphate <=> D-Glyceraldehyde 3-phosphate. D-Glyceraldehyde 3-phosphate <=> Glycerone phosphate (R01015, EC 5.3.1.1). Catalysed by triosephosphate isomerase (TIM): E5E97_15535, E5E97_22490.

The pathway described above: Metabolic pathways - Aeromonas sp. 2692-1
KEGG pathway aej01100
Class: Pathway map
